DNA replication - Staphylococcus aureus subsp. aureus ST228/16125 (MRSA)
KEGG pathway sauw03030
Organism: Staphylococcus aureus subsp. aureus ST228/16125 (MRSA) (Prokaryotes > Bacteria > Bacilli > Staphylococcus)
The steps and any description are KEGG's general ones. This genome's genes are matched to them by orthology.
Class: Genetic Information Processing > Replication and repair

A complex network of interacting proteins and enzymes is required for DNA replication. Generally, DNA replication follows a multistep enzymatic pathway. At the DNA replication fork, a DNA helicase (DnaB or MCM complex) precedes the DNA synthetic machinery and unwinds the duplex parental DNA in cooperation with the SSB or RPA. On the leading strand, replication occurs continuously in a 5 to 3 direction, whereas on the lagging strand, DNA replication occurs discontinuously by synthesis and joining of short Okazaki fragments. In prokaryotes, the leading strand replication apparatus consists of a DNA polymerase (pol III core), a sliding clamp (beta), and a clamp loader (gamma delta complex). The DNA primase (DnaG) is needed to form RNA primers. Normally, during replication of the lagging-strand DNA template, an RNA primer is removed either by an RNase H or by the 5 to 3 exonuclease activity of DNA pol I, and the DNA ligase joins the Okazaki fragments. In eukaryotes, three DNA polymerases (alpha, delta, and epsilon) have been identified. DNA primase forms a permanent complex with DNA polymerase alpha. PCNA and RFC function as a clamp and a clamp loader. FEN 1 and RNase H1 remove the RNA from the Okazaki fragments and DNA ligase I joins the DNA.

## Genes
* SAI5S5_1014300: DNA polymerase III, alpha chain PolC-type [K02342; EC 2.7.7.7]
* dnaE (SAI5S5_1012390): DNA polymerase III subunit alpha [K02337; EC 2.7.7.7]
* polC (SAI5S5_1009040): DNA polymerase III polC-type [K03763; EC 2.7.7.7]
* dnaX (SAI5S5_1003510): DNA polymerase III gamma and tau subunits [K02343; EC 2.7.7.7]
* SAI5S5_1003580: Putative Probable DNA polymerase III delta prime subunit [K02341; EC 2.7.7.7]
* SAI5S5_1011500: Putative uncharacterized protein [K02340; EC 2.7.7.7]
* dnaN (SAI5S5_1000020): DNA polymerase III subunit beta [K02338; EC 2.7.7.7]
* dnaC (SAI5S5_1000130): Replicative DNA helicase [K02314; EC 5.6.2.3]
* dnaG (SAI5S5_1011310): DNA primase [K02316; EC 2.7.7.101]
* ssb (SAI5S5_1002800): Single-stranded DNA-binding protein [K03111]
* rnhB (SAI5S5_1008840): Ribonuclease HII [K03470; EC 3.1.26.4]
* SAI5S5_1008080: Putative Ribonuclease HIII [K03471; EC 3.1.26.4]
* polA (SAI5S5_1012270): DNA polymerase [K02335; EC 2.7.7.7]
* ligA (SAI5S5_1014390): DNA ligase [K01972; EC 6.5.1.2]
